One subsystem of minNW_allOutput (diCenzo-GC/Tn-Core), a genome-scale metabolic model of an organism or community that the file does not name: 42 reactions and 33 genes.
The model file names no subsystems; reactions are grouped by the subsystem or pathway that their identifiers have in BiGG, VMH, KEGG or MetaCyc, so a group may be only a fragment of its pathway.

reaction | equation | compartment | EC | gene rule | PMID
5,6-Dihydrouracil:NADP+ oxidoreductase | NADP + Hydrouracil <=> H+ + NADPH + Uracil | cytosol | 1.3.1.2 | smc01815 | -
UMP:pyrophosphate phosphoribosyltransferase | PPi + UMP <=> Uracil + PRPP | cytosol | 2.4.2.9 | smc04121 | -
deoxyuridine:orthophosphate 2-deoxy-D-ribosyltransferase | H+ + Phosphate + Deoxyuridine <=> deoxyribose-1-phosphate + Uracil | cytosol | 2.4.2.1, 2.4.2.23, 2.4.2.3 | smc00850 or smc04123 | -
Thymidine:orthophosphate deoxyribosyltransferase | H+ + Phosphate + Thymidine <=> deoxyribose-1-phosphate + Thymine | cytosol | 2.4.2.2, 2.4.2.4 | smc04122 | -
5,6-Dihydrothymine:NADP+ oxidoreductase | NADP + Dihydrothymine <=> H+ + NADPH + Thymine | cytosol | 1.3.1.2 | smc01815 | -
Orotidine-5'-phosphate:pyrophosphate phosphoribosyltransferase | PRPP + Orotate => PPi + Orotidylic acid | cytosol | 2.4.2.10 | smc02165 | -
Orotidine-5'-phosphate carboxy-lyase | H+ + Orotidylic acid => CO2 + UMP | cytosol | 4.1.1.23 | smc00412 | -
ATP:nucleoside-phosphate phosphotransferase | ATP + UMP <=> ADP + UDP | cytosol | 2.7.4.14, 2.7.4.22, 2.7.4.4 | smc02099 | -
ATP:nucleoside-diphosphate phosphatransferase | ATP + UDP <=> ADP + UTP | cytosol | 2.7.4.6 | smc00595 | -
UTP:ammonia ligase(ADP-forming) | ATP + NH3 + UTP <=> 2 H+ + ADP + Phosphate + CTP | cytosol | 6.3.4.2 | smc01025 | -
ATP:nucleoside-diphosphate phosphatransferase | ATP + CDP <=> ADP + CTP | cytosol | 2.7.4.6 | smc00595 | -
CTP aminohydrolase | H+ + H2O + CTP => NH3 + UTP | cytosol | 3.5.4.13 | smc02218 | -
UTP:ammonia ligase(ADP-forming) | ATP + H2O + L-Glutamine + UTP => 2 H+ + ADP + Phosphate + L-Glutamate + CTP | cytosol | 6.3.4.2 | smc01025 | -
5,6-Dihydrouracil amidohydrolase | H2O + Hydrouracil => H+ + 3-Ureidopropanoate | cytosol | 3.5.2.2 | smc01821 | -
N-Carbamoyl-beta-alanine amidohydrolase | 2 H+ + H2O + 3-Ureidopropanoate => CO2 + NH3 + beta-Alanine | cytosol | 3.5.1.6 | smc01820 | -
ATP:CMP phosphotransferase | ATP + dCMP <=> ADP + dCDP | cytosol | 2.7.4.14, 2.7.4.25 | smc00334 | -
ATP:nucleoside-diphosphate phosphatransferase | ATP + dCDP <=> ADP + dCTP | cytosol | 2.7.4.6 | smc00595 | -
dCTP aminohydrolase | H+ + H2O + dCTP <=> NH3 + dUTP | cytosol | 3.5.4.13 | smc02218 | -
ATP:nucleoside-diphosphate phosphatransferase | ATP + dUDP <=> ADP + dUTP | cytosol | 2.7.4.6 | smc00595 | -
dUTP nucleotidohydrolase | H2O + dUTP => PPi + dUMP | cytosol | 3.6.1.19, 3.6.1.23 | smc00461 or smc01051 | -
ATP:deoxyuridine 5'-phosphotransferase | ATP + Deoxyuridine <=> ADP + dUMP | cytosol | 2.7.1.21 | smc02736 | -
5,10-Methylenetetrahydrofolate:dUMP C-methyltransferase | dUMP + 5-10-Methylenetetrahydrofolate => dTMP + Dihydrofolate | cytosol | 2.1.1.45 | smc01444 | -
ATP:thymidine 5'-phosphotransferase | ATP + Thymidine <=> ADP + dTMP | cytosol | 2.7.1.21 | smc02736 | -
ATP:dTMP phosphotransferase | ATP + dTMP <=> ADP + dTDP | cytosol | 2.7.4.12, 2.7.4.13, 2.7.4.9 | smc01189 | -
ATP:nucleoside-diphosphate phosphatransferase | ATP + dTDP <=> ADP + TTP | cytosol | 2.7.4.6 | smc00595 | -
Thymidylate 5'-phosphohydrolase | H2O + dTMP => H+ + Phosphate + Thymidine | cytosol | 3.1.3.35, 3.1.3.5 | smc04018 | -
5'-nucleotidase (dUMP) | H2O + dUMP => H+ + Phosphate + Deoxyuridine | cytosol | 3.1.3.5 | smc04018 or smc02063 | -
ATP:dTMP phosphotransferase | ATP + dUMP <=> ADP + dUDP | cytosol | 2.7.4.4, 2.7.4.9 | smc02099 | -
(S)-Dihydroorotate:oxygen oxidoreductase | O2 + S-Dihydroorotate => H2O2 + Orotate | cytosol | 1.3.3.1, 1.3.98.1 | smc02245 | -
Cytidine-5'-monophosphate phosphohydrolase | H2O + CMP => H+ + Phosphate + Cytidine | cytosol | 3.1.3.5, 3.1.3.91 | smc04018 | -
ITP:cytidine 5'-phosphotransferase | Cytidine + ITP <=> CMP + IDP | cytosol | 2.7.1.48 | smc00334 | -
ATP:CMP phosphotransferase | ATP + CMP <=> ADP + CDP | cytosol | 2.7.4.14, 2.7.4.25 | smc00334 | -
Ribonucleotide reductase: CDP | trdrd + CDP => H2O + trdox + dCDP | cytosol | 1.17.4.1 | smc01237 | -
TRDR | H+ + trdox + NADPH <=> trdrd + NADP | cytosol | 1.6.4.5, 1.8.1.9 | smc01224 or sma1890 or smc01159 | -
Ribonucleotide reductase: UDP | trdrd + UDP => H2O + trdox + dUDP | cytosol | 1.17.4.1 | smc01237 | -
2'-Deoxycytidine 5'-monophosphate phosphohydrolase | H2O + dCMP => H+ + Phosphate + Deoxycytidine | cytosol | 3.1.3.-, 3.1.3.5 | smc04018 | -
Deoxycytidine aminohydrolase | H+ + H2O + Deoxycytidine => NH3 + Deoxyuridine | cytosol | 3.5.4.14, 3.5.4.5 | smc04124 | -
(S)-Dihydroorotate amidohydrolase | H2O + S-Dihydroorotate <=> H+ + N-Carbamoyl-L-aspartate | cytosol | 3.5.2.3 | smc01361 or smc02166 | -
Carbon-dioxide:L-glutamine amido-ligase (ADP-forming, | 2 ATP + H2O + H2CO3 + L-Glutamine => H+ + 2 ADP + Phosphate + L-Glutamate + Carbamoylphosphate | cytosol | 6.3.5.5 | smc01569 and (smb21227 or smc01215) | -
Carbamoyl-phosphate:L-aspartate carbamoyltransferase | L-Aspartate + Carbamoylphosphate => 2 H+ + Phosphate + N-Carbamoyl-L-aspartate | cytosol | 2.1.3.2 | smc01360 | -
5,6-Dihydrothymine amidohydrolase | H2O + Dihydrothymine => H+ + 3-Ureidoisobutyrate | cytosol | 3.5.2.2 | smc01821 | -
3-Ureidoisobutyrate amidohydrolase | 2 H+ + H2O + 3-Ureidoisobutyrate => CO2 + NH3 + 3-Aminoisobutanoate | cytosol | 3.5.1.6 | smc01820 | -

Genes: smc00595, smc01360, smc02736, smc01815, smc00412, smc01821, smc00461, smc01051, smc00334, smc01025, smc04121, smc02245, smc04018, smc01189, smc01444, smc01361, smc02166, smc04124, smc04122, smc02218, smc01820, smc02063, smc01569, smb21227, smc01215, smc02099, smc01224, sma1890, smc01159, smc02165, smc00850, smc04123, smc01237

Subsystem: Pyrimidine metabolism